One subsystem of Lactobacillus plantarum strain CAUH2 (Tjmoutinho/Lactobacillus), a genome-scale metabolic model of Lactiplantibacillus plantarum: 9 reactions and 20 genes.
The model file names no subsystems; reactions are grouped by the subsystem or pathway that their identifiers have in BiGG, VMH, KEGG or MetaCyc, so a group may be only a fragment of its pathway.

reaction | equation | compartment | EC | gene rule | PMID
(R)-Lactate:ferricytochrome-c 2-oxidoreductase | 2 Cytochrome c3+ + D-Lactate ⇌ Pyruvate + 2 H+ + 2 Cytochrome c2+ | cytosol | 1.1.2.4 | 1590_._195_._peg_._1773 or 1590_._195_._peg_._775 | -
Pyruvate:oxygen 2-oxidoreductase (phosphorylating) | O2 + Phosphate + Pyruvate + H+ → CO2 + H2O2 + Acetylphosphate | cytosol | 1.2.3.3 | 1590_._195_._peg_._2264 or 1590_._195_._peg_._3068 or 1590_._195_._peg_._3070 or 1590_._195_._peg_._755 or 1590_._195_._peg_._757 | -
ATP:pyruvate,water phosphotransferase | H2O + ATP + Pyruvate → Phosphate + AMP + Phosphoenolpyruvate + 3 H+ | cytosol | 2.7.9.2 | 1590_._195_._peg_._1662 | -
(R)-Lactate:NAD+ oxidoreductase | NAD + D-Lactate ⇌ NADH + Pyruvate + H+ | cytosol | 1.1.1.28 | (1590_._195_._peg_._1773 or 1590_._195_._peg_._775) or (1590_._195_._peg_._1773 or 1590_._195_._peg_._775) | -
(S)-Lactate:ferricytochrome-c 2-oxidoreductase | 2 Cytochrome c3+ + L-Lactate ⇌ Pyruvate + 2 H+ + 2 Cytochrome c2+ | cytosol | 1.1.2.3 | 1590_._195_._peg_._1121 or 1590_._195_._peg_._2039 or 1590_._195_._peg_._312 or 1590_._195_._peg_._466 or 1590_._195_._peg_._985 | -
Acetyl-CoA:formate C-acetyltransferase | Acetyl-CoA + Formate ⇌ CoA + Pyruvate | cytosol | 2.3.1.54 | (1590_._195_._peg_._2241 or 1590_._195_._peg_._2856) or (1590_._195_._peg_._2239 or 1590_._195_._peg_._2857) | -
oxaloacetate carboxy-lyase (pyruvate-forming) | Oxaloacetate + H+ → CO2 + Pyruvate | cytosol | 1.1.1.38, 1.1.1.40, 4.1.1.112 | 1590_._195_._peg_._1512 | -
(S)-malate:NAD+ oxidoreductase (decarboxylating) | NAD + L-Malate → NADH + CO2 + Pyruvate | cytosol | 1.1.1.38, 1.1.1.39 | 1590_._195_._peg_._1000 | -
(S)-Malate:NADP+ oxidoreductase(oxaloacetate-decarboxylating) | NADP + L-Malate → NADPH + CO2 + Pyruvate | cytosol | 1.1.1.40 | 1590_._195_._peg_._988 | -

Subsystem: Pyruvate metabolism